Fatty acid oxidation in Homo sapiens (part 3 of 3)
Subsystem of NCI_H226 (SysBioChalmers/EnzymeConstrained_humanModels), a genome-scale metabolic model of Homo sapiens. It holds 361 reactions and 56 genes.

242. RE3119R, EC 1.14.11.18
   H+ + NADPH + 2-trans-7,10,13,16,19-all-cis-docosahexaenoyl-CoA ⇌ (7Z,10Z,13Z,16Z,19Z)-docosapentaenoyl-CoA + NADP+  (endoplasmic reticulum)
   Genes: ELOVL1
   Evidence: PMID 10970790

243. RE3147R
   (4Z,7Z,10Z,13Z,16Z,19Z)-docosahexaenoyl-CoA + 3 H+ + NADPH ⇌ (7Z,10Z,13Z,16Z)-docosatetraenoyl-CoA + NADP+  (endoplasmic reticulum)
   Genes: ELOVL1
   Evidence: PMID 10970790

244. RE3148C
   (7Z,10Z,13Z,16Z)-docosatetraenoyl-CoA + malonyl-CoA → 3-oxo-tetracosa-9,12,15,18,21-all-cis-pentaenoyl-CoA + CO2 + CoA + H+  (cytosol)
   Genes: ELOVL5 or ELOVL6 or ELOVL2
   Evidence: PMID 10970790

245. RE3161R
   H+ + linoleoyl-CoA + malonyl-CoA → CO2 + CoA + 3-oxoeicosa-cis,cis-11,14-dienoyl-CoA  (endoplasmic reticulum)
   Genes: ELOVL5 or ELOVL1 or ELOVL6 or ELOVL2
   Evidence: PMID 10970790

246. RE3162R
   H+ + NADPH + 3-oxoeicosa-cis,cis-11,14-dienoyl-CoA ⇌ NADP+ + (3S)-hydroxy-eicosa-cis,cis-11,14-dienoyl-CoA  (endoplasmic reticulum)
   Genes: ELOVL1
   Evidence: PMID 10970790

247. RE3163R
   (3S)-hydroxy-eicosa-cis,cis-11,14-dienoyl-CoA ⇌ H2O + trans,cis,cis-2,11,14-eicosatrienoyl-CoA  (endoplasmic reticulum)
   Genes: ELOVL1
   Evidence: PMID 10970790

248. RE3164R
   H+ + NADPH + trans,cis,cis-2,11,14-eicosatrienoyl-CoA ⇌ (11Z,14Z)-eicosadienoyl-CoA + NADP+  (endoplasmic reticulum)
   Genes: ELOVL1
   Evidence: PMID 10970790

249. RE3165R
   dihomo-gamma-linolenoyl-CoA + H+ + malonyl-CoA → CO2 + CoA + 3-oxo-docosa-cis,cis,cis-10,13,16-trienoyl-CoA  (endoplasmic reticulum)
   Genes: ELOVL5 or ELOVL1 or ELOVL6 or ELOVL2
   Evidence: PMID 10970790

250. RE3166R, EC 6.2.1.3
   H+ + NADPH + 3-oxo-docosa-cis,cis,cis-10,13,16-trienoyl-CoA ⇌ NADP+ + 3(S)-hydroxy-10,13,16-all-cis-docosatrienoyl-CoA  (endoplasmic reticulum)
   Genes: ELOVL1
   Evidence: PMID 10970790

251. RE3167R, EC 1.3.1.70
   3(S)-hydroxy-10,13,16-all-cis-docosatrienoyl-CoA ⇌ H2O + trans,cis,cis,cis-2,10,13,16-docosatetraenoyl-CoA  (endoplasmic reticulum)
   Genes: ELOVL1
   Evidence: PMID 10970790

252. RE3168R, EC 2.3.1.16
   H+ + NADPH + trans,cis,cis,cis-2,10,13,16-docosatetraenoyl-CoA ⇌ 10,13,16-docosatrienoyl-CoA + NADP+  (endoplasmic reticulum)
   Genes: ELOVL1
   Evidence: PMID 10970790

253. Transport of 2-Methylcrotonoyl Coenzyme A into Cytosol (2MB2COAc)
   tiglyl-CoA [mitochondria] ⇌ tiglyl-CoA [cytosol]
   Genes: DBI
   Evidence: PMID 20511713, 11859412, 16908521, 8001684

254. Production of Tiglylcarnitine (C51CPT1)
   L-carnitine + tiglyl-CoA ⇌ CoA + Tiglyl Carnitine  (cytosol)
   Genes: CPT1A or CPT1C or CPT1B
   Evidence: PMID 8930414, 14518824

255. Transport of (R)-3-Hydroxybutanoyl Coenzyme A into Cytosol (3HBCOARc)
   (R)-3-hydroxybutanoyl-CoA [mitochondria] ⇌ (R)-3-hydroxybutanoyl-CoA [cytosol]
   Genes: DBI
   Evidence: PMID 20511713, 11859412, 16908521, 8001684

256. Production of 3-Hydroxybytyryl Carnitinec (C4OHc)
   L-carnitine + (R)-3-hydroxybutanoyl-CoA ⇌ CoA + 3-Hydroxy Butyryl Carnitine  (cytosol)
   Genes: CPT1A or CPT1C or CPT1B
   Evidence: PMID 17442642

257. Production of Adipoyl Carnitine (ADPCOACROT)
   L-carnitine + Adipoyl Coenzyme A ⇌ CoA + Adipoyl Carnitine  (peroxisome)
   Genes: CROT
   Evidence: PMID 15060085, 20560540

258. Transport of Adipoyl Carnitine into Cytosol (C6DCCACT)
   Adipoyl Carnitine [peroxisome] ⇌ Adipoyl Carnitine [cytosol]
   Genes: SLC25A20

259. Production of Adipoylcarnitine (C6DCc)
   L-carnitine + Adipoyl Coenzyme A ⇌ CoA + Adipoyl Carnitine  (cytosol)
   Genes: CPT1A or CPT1C or CPT1B

260. Thioesterification of Adipoyl Coenzyme A for Release into Cytosol (ADPCOAPTE)
   H2O + Adipoyl Coenzyme A → CoA + H+ + Adipic Acid  (peroxisome)
   Genes: ACOT8
   Evidence: PMID 15007068, 18538142

261. Production of Decanoylcarnitine (C100CPT1)
   decanoyl-CoA + L-carnitine ⇌ CoA + Decanoyl Carnitine  (cytosol)
   Genes: CPT1A or CPT1C or CPT1B
   Evidence: PMID 18767270, 18075239

262. Production of Dodecanoylcarnitine (C120CPT1)
   lauroyl-CoA + L-carnitine ⇌ CoA + Lauroyl Carnitine  (cytosol)
   Genes: CPT1A or CPT1C or CPT1B
   Evidence: PMID 12828998, 9498103, 3955080

263. Thioesterification of Dodecanedioyl Coenzyme A for Release into Cytosol (C12DCACOT)
   H2O + Dodecanedioyl Coenzyme A → CoA + H+ + Dodecanedioic Acid  (peroxisome)
   Genes: ACOT8
   Evidence: PMID 15007068, 18538142

264. Production of Myristoylcarnitine (C140CPT1)
   L-carnitine + myristoyl-CoA ⇌ CoA + tetradecenoylcarnitine(5)  (cytosol)
   Genes: CPT1A or CPT1C or CPT1B
   Evidence: PMID 19137688, 15653102, 12403251

265. Transport into the Mitochondria (Carnitine) (TTDCRNt), EC 2.7.1.28
   tetradecenoylcarnitine(5) [cytosol] ⇌ tetradecenoylcarnitine(5) [mitochondria]
   Genes: SLC25A20

266. Production of Tetradecadienoylcarnitine (C142CPT1)
   L-carnitine + Tetradecadienoyl Coenzyme A ⇌ CoA + Tetradecadienoyl Carnitine  (cytosol)
   Genes: CPT1A or CPT1C or CPT1B
   Evidence: PMID 11433098

267. Production of Hexanoylcarnitine (C60CPT1)
   hexanoyl-CoA + L-carnitine ⇌ CoA + Hexanoyl Carnitine  (cytosol)
   Genes: CPT1A or CPT1C or CPT1B
   Evidence: PMID 8214594, 8496747, 8491807

268. Production of Suberylcarnitine (C8DCc)
   L-carnitine + Suberyl Coenzyme A ⇌ CoA + Suberyl Carnitine  (cytosol)
   Genes: CPT1A or CPT1C or CPT1B

269. Transport of Suberyl Carnitine into Cytosol (SUBERCACT)
   Suberyl Carnitine [peroxisome] ⇌ Suberyl Carnitine [cytosol]
   Genes: SLC25A20

270. Transport of Decanoate (N-C10:0) into the E.R. by Diffusion (DCATDr)
   decanoic acid [cytosol] ⇌ decanoic acid [endoplasmic reticulum]

271. Fatty Acid Omega Oxidation (Mc10->W-Ohmc10), Endoplasmatic Reticulum (FAOXMC10OHMC10r)
   H+ + NADPH + O2 + decanoic acid → H2O + NADP+ + W-Hydroxydecanoicacid  (endoplasmic reticulum)
   Genes: CYP4F2 and CYP4F3

272. Transport of W-Hydroxydecanoic Acid by Diffusion (OMHDEACIDTD)
   W-Hydroxydecanoicacid [endoplasmic reticulum] ⇌ W-Hydroxydecanoicacid [cytosol]
   Evidence: PMID 10331655, 11478366

273. Fatty Acid Omega Oxidation (W-Ohmc10->Dc10) (FAOXOHMC10DC10c)
   H2O + 2 NAD+ + W-Hydroxydecanoicacid → 3 H+ + 2 NADH + Sebacicacid  (cytosol)
   Genes: ALDH3A2 and ADH5

274. Activation of Sebacic Acidd (SEBACACT)
   ATP + CoA + Sebacicacid → AMP + PPi + Sebacoyl Coenzyme A  (cytosol)

275. Production of Sebacoylcarnitine (C10DCc)
   L-carnitine + Sebacoyl Coenzyme A ⇌ CoA + Sebacoyl Carnitine  (cytosol)
   Genes: CPT1A or CPT1C or CPT1B
   Evidence: PMID 20173117

276. Transport of Sebacoyl Carnitine into Cytosol (C10DCCACT)
   Sebacoyl Carnitine [peroxisome] ⇌ Sebacoyl Carnitine [cytosol]
   Genes: SLC25A20

277. Absorption Or Uptake of 13-Docosenoic Acid into Cells (DOCO13EFATP)
   ATP [cytosol] + cis-erucic acid [extracellular] + CoA [cytosol] → AMP [cytosol] + PPi [cytosol] + 13-Docosenoyl Coenzyme A [cytosol]
   Genes: SLC27A5 or SLC27A1 or SLC27A3 or SLC27A4
   Evidence: PMID 16868315, 17901542, 17495600

278. Fatty Acid Beta Oxidation (C10:1->C10:2), Peroxisomal (FAOXC101C102x)
   4-cis-decenoyl-CoA + O2 → 2-trans-4-cis-decadienoyl-CoA + H2O2  (peroxisome)
   Genes: ACOX1
   Evidence: PMID 18536048, 17458872

279. Formation of Dodecanedioyl Carnitine (FAOXC12DCc)
   L-carnitine + Dodecanedioyl Coenzyme A ⇌ CoA + Dodecanedioyl Carnitine  (cytosol)
   Genes: CPT1A or CPT1C or CPT1B

280. Transport of Dodecanedioyl Carnitine into Cytosol (FAOXC12DCTc)
   Dodecanedioyl Carnitine [peroxisome] ⇌ Dodecanedioyl Carnitine [cytosol]
   Genes: SLC25A20

281. Production of Dodecanedioyl Carnitine (FAOXC12DCx)
   L-carnitine + Dodecanedioyl Coenzyme A ⇌ CoA + Dodecanedioyl Carnitine  (peroxisome)
   Genes: CROT
   Evidence: PMID 15060085, 20560540

282. Fatty Acid Alpha Oxidation (2-Hydroxyphytanoyl Coenzyme A) (NADP), Peroxisomal (FAOXC15NADPx)
   2-hydroxyphytanoyl-CoA + H2O + NADP+ → formyl-CoA + 2 H+ + NADPH + pristanic acid  (peroxisome)
   Genes: ALDH3A2 and HACL1
   Evidence: PMID 11356164, 8144536

283. Fatty Acid Alpha Oxidation (2-Hydroxyphytanoyl Coenzyme A) (NAD), Peroxisomal (FAOXC15NADx)
   2-hydroxyphytanoyl-CoA + H2O + NAD+ → formyl-CoA + 2 H+ + NADH + pristanic acid  (peroxisome)
   Genes: ALDH3A2 and HACL1
   Evidence: PMID 11591435

284. Fatty Acid Beta Oxidation (C17->C15), Mitochondrial (FAOXC17C15m)
   CoA + FAD + H2O + heptadecanoyl-CoA + NAD+ → acetyl-CoA + FADH2 + H+ + NADH + pentadecanoyl-CoA  (mitochondria)
   Genes: ACADVL and HADHA and HADHB

285. Beta Oxidation of Long Chain Fatty Acid (Odd Chain) (FAOXC150m), EC 1.3.99.3
   6 CoA + 6 FAD + 6 H2O + 6 NAD+ + pentadecanoyl-CoA → 6 acetyl-CoA + 6 FADH2 + 6 H+ + 6 NADH + propanoyl-CoA  (mitochondria)
   Genes: ACADM or ACADS
   Evidence: PMID 2565344

286. Fatty Acid Beta Oxidation (C15->C13), Mitochondrial (FAOXC15C13m)
   CoA + FAD + H2O + NAD+ + pentadecanoyl-CoA → acetyl-CoA + FADH2 + H+ + NADH + Tridecanoyl Coenzyme A  (mitochondria)
   Genes: ACADVL and HADHA and HADHB

287. Fatty Acid Beta Oxidation (C13->C11), Mitochondrial (FAOXC13C11m)
   CoA + FAD + H2O + NAD+ + Tridecanoyl Coenzyme A → acetyl-CoA + FADH2 + H+ + NADH + Undecanoyl Coenzyme A  (mitochondria)
   Genes: ACADVL and HADHA and HADHB

288. Fatty Acid Beta Oxidation (C11->C9), Mitochondrial (FAOXC11C9m)
   CoA + FAD + H2O + NAD+ + Undecanoyl Coenzyme A → acetyl-CoA + FADH2 + H+ + NADH + Nonanoyl Coenzyme A  (mitochondria)
   Genes: ACADM and ECHS1 and HADH and ACAA2

289. Fatty Acid Beta Oxidation (C9->C7), Mitochondrial (FAOXC9C7m)
   CoA + FAD + H2O + NAD+ + Nonanoyl Coenzyme A → acetyl-CoA + FADH2 + H+ + NADH + Heptanoyl Coenzyme A  (mitochondria)
   Genes: ACADM and ECHS1 and HADH and ACAA2

290. Fatty Acid Beta Oxidation (C7->C5), Mitochondrial (FAOXC7C5m)
   CoA + FAD + H2O + NAD+ + Heptanoyl Coenzyme A → acetyl-CoA + FADH2 + H+ + NADH + Pentanoyl Coenzyme A  (mitochondria)
   Genes: ACADM and ECHS1 and HADH and ACAA2

291. Fatty Acid Beta Oxidation (C5->C3), Mitochondrial (FAOXC5C3x)
   CoA + FAD + H2O + NAD+ + Pentanoyl Coenzyme A → acetyl-CoA + FADH2 + H+ + NADH + propanoyl-CoA  (mitochondria)
   Genes: ACADS and ECHS1 and HADH and ACAA2

292. Fatty Acid Beta Oxidation (C18:2->C16:2), Mitochondrial (FAOXC182C162m)
   CoA + FAD + H2O + linoleoyl-CoA + NAD+ → acetyl-CoA + FADH2 + H+ + NADH + 7,10-Hexadecadienoyl Coenzyme A  (mitochondria)
   Genes: ACADVL and HADHA and HADHB

293. Fatty Acid Beta Oxidation (C16:2->C14:2), Mitochondrial (FAOXC162C142m)
   CoA + FAD + H2O + NAD+ + 7,10-Hexadecadienoyl Coenzyme A → acetyl-CoA + FADH2 + H+ + NADH + 5,8-Tetradecadienoyl Coenzyme A  (mitochondria)
   Genes: ACADVL and HADHA and HADHB
   Evidence: PMID 20195903, 20490924

294. Fatty Acid Beta Oxidation (C18:2->C18:2Oh), Mitochondrial (FAOXC182C182OHm)
   FAD + H2O + linoleoyl-CoA → FADH2 + 3-Hydroxyoctadecadienoyl Coenzyme A  (mitochondria)
   Genes: ACADVL and HADHA
   Evidence: PMID 9510849

295. Transport of 3-Hydroxyoctadecadienoyl Coenzyme A from Mitochondria into Cytosol (OCTDEC2ACBP)
   3-Hydroxyoctadecadienoyl Coenzyme A [mitochondria] ⇌ 3-Hydroxyoctadecadienoyl Coenzyme A [cytosol]
   Genes: DBI
   Evidence: PMID 20511713, 11859412, 16908521, 8001684

296. Production of 3-Hydroxyoctadecadienoylcarnitine (C182OHc)
   L-carnitine + 3-Hydroxyoctadecadienoyl Coenzyme A ⇌ CoA + 3-Hydroxyoctadecadienoylcarnitine  (cytosol)
   Genes: CPT1A or CPT1C or CPT1B

297. Fatty Acid Beta Oxidation (C22:5->C22:6), Mitochondrial (FAOXC225C226m)
   (4Z,7Z,10Z,13Z,16Z)-docosapentaenoyl-CoA + FAD → FADH2 + 2,4,7,10,13,16-Docosahexenoyl Coenzyme A  (mitochondria)
   Genes: ACADVL

298. Fatty Acid Beta Oxidation (C22:6->C22:5), Mitochondrial (FAOXC226C225m)
   H+ + NADPH + 2,4,7,10,13,16-Docosahexenoyl Coenzyme A → NADP+ + 3,7,10,13,16-Docosapentenoyl Coenzyme A  (mitochondria)
   Genes: DECR1
   Evidence: PMID 7818482

299. Isomerization (C22:5), Mitochondrial (FAOXC225m)
   3,7,10,13,16-Docosapentenoyl Coenzyme A → 2,7,10,13,16-Docosapentenoyl Coenzyme A  (mitochondria)
   Genes: ECI1

300. Fatty Acid Beta Oxidation (C22:5->C20:4), Mitochondrial (FAOXC225C204m)
   CoA + H2O + NAD+ + 2,7,10,13,16-Docosapentenoyl Coenzyme A → acetyl-CoA + H+ + NADH + 5,8,11,14-Eicosatetraenoyl Coenzyme A  (mitochondria)
   Genes: HADHA and HADHB
   Evidence: PMID 20195903, 20490924

301. Fatty Acid Beta Oxidation (C20:4->C18:4), Mitochondrial (FAOXC204C184m)
   CoA + FAD + H2O + NAD+ + 5,8,11,14-Eicosatetraenoyl Coenzyme A → acetyl-CoA + FADH2 + H+ + NADH + 3,6,9,12-Octadecatetraenoyl Coenzyme A  (mitochondria)
   Genes: ACADVL and HADHA and HADHB
   Evidence: PMID 20195903, 20490924

302. Isomerization of (C18:4), Mitochondrial (FAOXC184m)
   3,6,9,12-Octadecatetraenoyl Coenzyme A → 2,6,9,12-Octadecatetraenoyl Coenzyme A  (mitochondria)
   Genes: ECI1

303. Fatty Acid Beta Oxidation (C18:4->C16:3), Mitochondrial (FAOXC184C163m)
   CoA + H2O + NAD+ + 2,6,9,12-Octadecatetraenoyl Coenzyme A → acetyl-CoA + H+ + NADH + 4,7,10-Hexadecatrienoyl Coenzyme A  (mitochondria)
   Genes: HADHA and HADHB
   Evidence: PMID 20195903, 20490924

304. Fatty Acid Beta Oxidation (C22:6->C22:7), Mitochondrial (FAOXC226C227m)
   (4Z,7Z,10Z,13Z,16Z,19Z)-docosahexaenoyl-CoA + FAD → FADH2 + 2,4,7,10,13,16,19-Docosaheptenoyl Coenzyme A  (mitochondria)
   Genes: ACADVL

305. Fatty Acid Beta Oxidation (C22:7->C22:6), Mitochondrial (FAOXC227C226m)
   H+ + NADPH + 2,4,7,10,13,16,19-Docosaheptenoyl Coenzyme A → NADP+ + 3,7,10,13,16,19-Docosahexenoyl Coenzyme A  (mitochondria)
   Genes: DECR1
   Evidence: PMID 7818482

306. Isomerization (C22:6), Mitochondrial (FAOXC226m)
   3,7,10,13,16,19-Docosahexenoyl Coenzyme A → 2,7,10,13,16,19-Docosahexenoyl Coenzyme A  (mitochondria)
   Genes: ECI1

307. Fatty Acid Beta Oxidation (C22:6->C20:5), Mitochondrial (FAOXC226C205m)
   CoA + H2O + NAD+ + 2,7,10,13,16,19-Docosahexenoyl Coenzyme A → acetyl-CoA + H+ + NADH + 5,8,11,14,17-Eicosapentenoyl Coenzyme A  (mitochondria)
   Genes: ACADVL and HADHA and HADHB
   Evidence: PMID 20195903, 20490924

308. Fatty Acid Beta Oxidation (C20:5->C18:5), Mitochondrial (FAOXC205C185m)
   CoA + FAD + H2O + NAD+ + 5,8,11,14,17-Eicosapentenoyl Coenzyme A → acetyl-CoA + FADH2 + H+ + NADH + 3,6,9,12,15-Octadecapentenoyl Coenzyme A  (mitochondria)
   Genes: ACADVL and HADHA and HADHB
   Evidence: PMID 20195903, 20490924

309. Isomerization (C18:5), Mitochondrial (FAOXC185m)
   3,6,9,12,15-Octadecapentenoyl Coenzyme A → 2,6,9,12,15-Octadecapentenoyl Coenzyme A  (mitochondria)
   Genes: ECI1

310. Fatty Acid Beta Oxidation (C18:5->C16:4), Mitochondrial (FAOXC185C164m)
   CoA + H2O + NAD+ + 2,6,9,12,15-Octadecapentenoyl Coenzyme A → acetyl-CoA + H+ + NADH + 4,7,10,13-Hexadecatetraenoyl Coenzyme A  (mitochondria)
   Genes: ACADVL and HADHA and HADHB
   Evidence: PMID 20195903, 20490924

311. Hydrolysis of 5, 8, 11, 14, 17-Eicosapentenoylcoa to 5, 8, 11, 14, 17-Eicosapentenoic Acid (5EIPENCm), EC 3.1.2.2
   H2O + 5,8,11,14,17-Eicosapentenoyl Coenzyme A → CoA + H+ + 5,8,11,14,17-Eicosapentenoic Acid  (mitochondria)
   Genes: ACOT7 or ACOT8 or ACOT13 or ACOT2
   Evidence: PMID 11755680

312. Fatty Acid Omega Oxidation (C22->W-Ohc22), Endoplasmatic Reticulum (FAOXC22OHC22r)
   behenic acid + NADPH + O2 → H2O + NADP+ + W-Hydroxydocosanoicacid  (endoplasmic reticulum)
   Genes: CYP4F2 and CYP4F3
   Evidence: PMID 15716582, 19783438

313. Transport of W-Hydroxydocosanoic Acid by Diffusion (OMHDOCOSACTD)
   W-Hydroxydocosanoicacid [endoplasmic reticulum] ⇌ W-Hydroxydocosanoicacid [cytosol]
   Evidence: PMID 10331655, 11478366

314. Fatty Acid Omega Oxidation (W-Ohc22->C22Dc) (FAOXOHC22C22DCc)
   H2O + 2 NAD+ + W-Hydroxydocosanoicacid → 2 H+ + 2 NADH + Docosanedioicacid  (cytosol)
   Genes: ALDH3A2 and ADH5
   Evidence: PMID 15716582

315. Malonylcoa->Malonylcarnitine (FAOXC3DC)
   L-carnitine + malonyl-CoA ⇌ CoA + Malonyl Carnitine  (cytosol)
   Genes: CPT1A or CPT1C or CPT1B
   Evidence: PMID 12651823, 18192268

316. Fatty Acid Omega Oxidation (W-Ohc16->C16Dc) (FAOXOHC16C16DCc)
   16-hydroxyhexadecanoic acid + H2O + 2 NAD+ → 2 H+ + 2 NADH + Hexadecanediocacid  (cytosol)
   Genes: ALDH3A2 and ADH5
   Evidence: PMID 15060085

317. Fatty Acid Beta Oxidation Trans (C18:2->C16:2), Mitochondrial (FAOXTC182TC162m)
   (6Z,9Z)-octadecadienoyl-CoA + CoA + FAD + H2O + NAD+ → acetyl-CoA + FADH2 + H+ + NADH + Trans7,10-Hexadecadienoyl Coenzyme A  (mitochondria)
   Genes: ACADVL and HADHA and HADHB
   Evidence: PMID 20195903, 20490924

318. Fatty Acid Beta Oxidation (C16:2->C16:2Oh), Mitochondrial (FAOXC162C162OHm)
   FAD + H2O + Trans7,10-Hexadecadienoyl Coenzyme A → FADH2 + 3-Hydroxy Trans7,10-Hexadecadienoyl Coenzyme A  (mitochondria)
   Genes: ACADVL and HADHA
   Evidence: PMID 21281499

319. Transport of 3-Hydroxy Trans7, 10-Hexadecadienoylcoa from Mitochondria into Cytosol (C162ACBP)
   3-Hydroxy Trans7,10-Hexadecadienoyl Coenzyme A [mitochondria] ⇌ 3-Hydroxy Trans7,10-Hexadecadienoyl Coenzyme A [cytosol]
   Genes: DBI
   Evidence: PMID 20511713, 11859412, 16908521, 8001684

320. Production of 3-Hydroxy Hexadecadienoyl Carnitine (C162OHc)
   L-carnitine + 3-Hydroxy Trans7,10-Hexadecadienoyl Coenzyme A ⇌ CoA + 3-Hydroxy Trans7,10-Hexadecadienoyl Carnitine  (cytosol)
   Genes: CPT1A or CPT1C or CPT1B
   Evidence: PMID 21281499

321. Fatty Acid Beta Oxidation Trans (C16:2->C14:2), Mitochondrial (FAOXTC162TC142m)
   CoA + FAD + H2O + NAD+ + Trans7,10-Hexadecadienoyl Coenzyme A → acetyl-CoA + FADH2 + H+ + NADH + Trans5,8Tetradecadienoyl Coenzyme A  (mitochondria)
   Genes: ACADVL and HADHA and HADHB
   Evidence: PMID 20195903, 20490924

322. Fatty Acid Beta Oxidation (C14:2->C14:2Oh), Mitochondrial (FAOXC142C142OHm)
   FAD + H2O + Trans5,8Tetradecadienoyl Coenzyme A → FADH2 + 3-Hydroxy Trans5,8Tetradecadienoyl Coenzyme A  (mitochondria)
   Genes: ACADVL and HADHA
   Evidence: PMID 21281499

323. Transport of 3-Hydroxytetradeca Dienoyl Coenzyme A from Mitochondria into Cytosol (C142ACBP)
   3-Hydroxy Trans5,8Tetradecadienoyl Coenzyme A [mitochondria] ⇌ 3-Hydroxy Trans5,8Tetradecadienoyl Coenzyme A [cytosol]
   Genes: DBI
   Evidence: PMID 20511713, 11859412, 16908521, 8001684

324. Production of 3-Hydroxytetradeca Dienoyl Carnitine (C142OHc)
   L-carnitine + 3-Hydroxy Trans5,8Tetradecadienoyl Coenzyme A ⇌ CoA + 3-Hydroxy Trans5,8Tetradecadienoyl Carnitine  (cytosol)
   Genes: CPT1A or CPT1C or CPT1B
   Evidence: PMID 21281499

325. Fatty Acid Beta Oxidation Trans (C14:2->C12:2), Mitochondrial (FAOXTC142TC122m)
   CoA + FAD + H2O + NAD+ + Trans5,8Tetradecadienoyl Coenzyme A → acetyl-CoA + FADH2 + H+ + NADH + Trans3,6Dodecadienoyl Coenzyme A  (mitochondria)
   Genes: ACADVL and HADHA and HADHB
   Evidence: PMID 20195903, 20490924

326. Isomerization Trans (C12:2), Mitochondrial (FAOXTC122m)
   Trans3,6Dodecadienoyl Coenzyme A → Trans2,6Dodecadienoyl Coenzyme A  (mitochondria)
   Genes: ECI1

327. Fatty Acid Beta Oxidation Trans (C12:2->C10:1), Mitochondrial (FAOXTC122TC101m)
   CoA + H2O + NAD+ + Trans2,6Dodecadienoyl Coenzyme A → acetyl-CoA + H+ + NADH + Trans4Decenoyl Coenzyme A  (mitochondria)
   Genes: ECHS1 and HADH and ACAA2
   Evidence: PMID 20195903, 20490924

328. Fatty Acid Beta Oxidation Trans (C10:1->C10:2), Mitochondrial (FAOXTC101TC102m)
   FAD + Trans4Decenoyl Coenzyme A → FADH2 + Cis2Trans4Decadienoyl Coenzyme A  (mitochondria)
   Genes: ACADM
   Evidence: PMID 15337167

329. Fatty Acid Beta Oxidation Trans (C10:2->C10:1), Mitochondrial (FAOXTC102C101m)
   H+ + NADPH + Cis2Trans4Decadienoyl Coenzyme A → NADP+ + trans-3-decenoyl-CoA  (mitochondria)
   Genes: DECR1
   Evidence: PMID 7818482

330. Hydrolysis of Trans7, 10-Hexadecadienoylcoa to 7Z, 10Z-Hexadecadienoic Acid (THEXDDm), EC 3.1.2.2
   H2O + Trans7,10-Hexadecadienoyl Coenzyme A → CoA + H+ + 7Z,10Z-Hexadecadienoic Acid  (mitochondria)
   Genes: ACOT7 or ACOT8 or ACOT13 or ACOT2
   Evidence: PMID 11755680

331. Transport of Glutaryl Coenzyme A from Mitochondria into Cytosol (GLUTCOAACBP)
   glutaryl-CoA [mitochondria] ⇌ glutaryl-CoA [cytosol]
   Genes: DBI
   Evidence: PMID 20511713, 11859412, 16908521, 8001684

332. Production of Glutaryl Carnitine (FAOXC5C5DCc)
   H+ + L-carnitine + glutaryl-CoA ⇌ CoA + Glutaryl Carnitine  (cytosol)
   Genes: CPT1A or CPT1C or CPT1B
   Evidence: PMID 16602100

333. Transport of Hexadecanedioyl Coa (HEXDICOAACBP)
   Hexadecanedioyl Coenzyme A [endoplasmic reticulum] ⇌ Hexadecanedioyl Coenzyme A [cytosol]
   Genes: DBI
   Evidence: PMID 20511713, 11859412, 16908521, 8001684

334. Production of Hexadecanedioylcarnitine (C16DCc)
   L-carnitine + Hexadecanedioyl Coenzyme A ⇌ CoA + Hexadecanedioic Acid Mono-L-Carnitine Ester  (cytosol)
   Genes: CPT1A or CPT1C or CPT1B
   Evidence: PMID 20173117

335. Transport of Hexadecanedioyl Coa (HEXDICOAACBPx)
   Hexadecanedioyl Coenzyme A [endoplasmic reticulum] → Hexadecanedioyl Coenzyme A [peroxisome]
   Genes: DBI
   Evidence: PMID 20511713, 11859412, 16908521, 8001684

336. Transport of 3-Hydroxyisovalerylcoa from Mitochondria into the Cytosol (HIVCACBP)
   3-Hydroxyisovaleryl Coenzyme A [mitochondria] ⇌ 3-Hydroxyisovaleryl Coenzyme A [cytosol]
   Genes: DBI
   Evidence: PMID 20511713, 11859412, 16908521, 8001684

337. (3-Hydroxyisovalerylcoa->3-Hydroxyisovalerylcarnitine) (FAOXC5OHc)
   L-carnitine + 3-Hydroxyisovaleryl Coenzyme A ⇌ CoA + 3-Hydroxy-Isovaleryl Carnitine  (cytosol)
   Genes: CPT1A or CPT1C or CPT1B

338. Transport of Isovaleryl Coenzyme A from Mitochondria into Cytosol (IVCOAACBP)
   isovaleryl-CoA [mitochondria] → isovaleryl-CoA [cytosol]
   Genes: DBI
   Evidence: PMID 20511713, 11859412, 16908521, 8001684

339. Production of Isovalerylcarnitine (C50CPT1)
   L-carnitine + isovaleryl-CoA ⇌ CoA + Isovaleryl Carnitine  (cytosol)
   Genes: CPT1A or CPT1C or CPT1B
   Evidence: PMID 20807522, 20591710

340. Uptake of Vaccenic Acid (OCT11EFATP)
   ATP [cytosol] + cis-vaccenic acid [extracellular] + CoA [cytosol] → AMP [cytosol] + PPi [cytosol] + 11-Octadecenoyl Coenzyme A [cytosol]
   Genes: SLC27A5 or SLC27A1 or SLC27A3 or SLC27A4
   Evidence: PMID 16868315, 17901542, 17495600

341. Transport of 11-Octadecenoyl Carnitine into the Mitochondrial Matrix (OCD11COACPT1)
   L-carnitine + 11-Octadecenoyl Coenzyme A ⇌ CoA + 11-Octadecenoyl Carnitine  (cytosol)
   Genes: CPT1A or CPT1C or CPT1B

342. Transport of 11-Octadecenoyl Carnitine into the Mitochondrial Matrix (OCD11CRNCACT)
   11-Octadecenoyl Carnitine [cytosol] ⇌ 11-Octadecenoyl Carnitine [mitochondria]
   Genes: SLC25A20

343. Thioesterification of Suberyl Coenzyme A for Release into Cytosol (SBCOAACOTx)
   H2O + Suberyl Coenzyme A → CoA + H+ + Suberic Acid  (peroxisome)
   Genes: ACOT8
   Evidence: PMID 15007068, 18538142

344. Production of Sebacoyl Carnitine (SEBCOACROT)
   L-carnitine + Sebacoyl Coenzyme A ⇌ CoA + Sebacoyl Carnitine  (peroxisome)
   Genes: CROT
   Evidence: PMID 15060085, 20560540

345. Thioesterification of Sebacoylcoa for Release into Cytosol (SEBCOAPET)
   H2O + Sebacoyl Coenzyme A → CoA + H+ + Sebacicacid  (peroxisome)
   Genes: ACOT8
   Evidence: PMID 15007068, 18538142

346. Production of Suberyl Carnitine (SUBERCROT)
   L-carnitine + Suberyl Coenzyme A ⇌ CoA + Suberyl Carnitine  (peroxisome)
   Genes: CROT
   Evidence: PMID 15060085, 20560540

347. Activation of Succinate (SUCCACT)
   ATP + CoA + succinate → AMP + PPi + succinyl-CoA  (cytosol)

348. Succ->C4Dcc (FAOXC4C4DCc)
   L-carnitine + succinyl-CoA ⇌ CoA + Succinyl Carnitine  (cytosol)
   Genes: CPT1A or CPT1C or CPT1B
   Evidence: PMID 15060085

349. Transport of Succinyl Carnitine into Cytosol (C4DCCACT)
   Succinyl Carnitine [peroxisome] ⇌ Succinyl Carnitine [cytosol]
   Genes: SLC25A20

350. Production of Succinyl Carnitine (SUCCCROT)
   L-carnitine + succinyl-CoA ⇌ CoA + Succinyl Carnitine  (peroxisome)
   Genes: CROT
   Evidence: PMID 15060085, 20560540

351. Thioesterification of Succinyl Coenzyme A for Release into Cytosol (SUCCOAPET), EC 3.1.2.3
   H2O + succinyl-CoA → CoA + H+ + succinate  (peroxisome)
   Genes: ACOT8
   Evidence: PMID 15007068, 18538142

352. Hydrolysis of Fatty Acyl Coenzyme A (14:1) (TTDCEAc)
   H2O + Tetradecenoyl Coenzyme A (N-C14:1) → (9E)-tetradecenoic acid + CoA + H+  (cytosol)
   Genes: ACOT1

353. Formation of 3-Hydroxy-Adipoyl Coa (3HADICOAx), EC 1.3.3.6, 4.2.1.17
   H2O + O2 + Adipoyl Coenzyme A → H2O2 + 3-Hydroxy-Adipoyl Coenzyme A  (peroxisome)
   Genes: ECH1 and ACOX1
   Evidence: PMID 2739576

354. Formation of 3-Hydroxy-Sebacoyl Coa (3OHSEBCOAx), EC 1.3.3.6, 4.2.1.17
   H2O + O2 + Sebacoyl Coenzyme A → H2O2 + 3-Hydroxy-Sebacoyl Coenzyme A  (peroxisome)
   Genes: ECH1 and ACOX1
   Evidence: PMID 8295400, 14708889, 1444166

355. Formation of 3-Hydoxy-Suberyl Coa (3OHSUBCOAx), EC 1.3.3.6, 4.2.1.17
   H2O + O2 + Suberyl Coenzyme A → H2O2 + 3-Hydoxy-Suberyl Coenzyme A  (peroxisome)
   Genes: ECH1 and ACOX1

356. Dehydrogenation of Heptadecanoyl Coa (HPDECECOAm), EC 1.3.8.8
   FAD + heptadecanoyl-CoA → FADH2 + Trans-Delta-2-Heptadecanoyl Coenzyme A  (mitochondria)
   Genes: ACADL

357. Hydrolysis of Heptadecenoyl Coa (HPDECEm), EC 3.1.2.2
   H2O + Trans-Delta-2-Heptadecanoyl Coenzyme A → CoA + H+ + Trans-Delta-2-Heptadecanoic Acid  (mitochondria)
   Genes: ACOT7 or ACOT8 or ACOT13 or ACOT2
   Evidence: PMID 11755680

358. Hydrolysis of Trans, Cis, Cis-2, 11, 14-Eicosatrienoyl Coenzyme A to Trans, Cis, Cis-2, 11, 14-Eicosatrienoic Acid (EIC21114TRc), EC 3.1.2.2
   H2O + trans,cis,cis-2,11,14-eicosatrienoyl-CoA → CoA + H+ + Trans,Cis,Cis-2,11,14-Eicosatrienoic Acid  (cytosol)
   Genes: ACOT7 or ACOT13 or ACOT1
   Evidence: PMID 11755680

359. Sink for Tetradecadienoyl Coenzyme A (sink_tetdec2coa[c])
   Tetradecadienoyl Coenzyme A [cytosol] → Tetradecadienoyl Coenzyme A [boundary] Closed in the default model.

360. Electron Transfer Flavoprotein (ETF)
   FADH2 + Electron Transfer Flavoprotein Oxidized → FAD + Electron Transfer Flavoprotein Reduced  (mitochondria)
   Genes: ETFB and ETFA
   Evidence: PMID 3170610, 7601336

361. Electron Transfer Flavoprotein-Ubiquinone Oxidoreductase (ETFQO), EC 1.5.5.1
   ubiquinone + Electron Transfer Flavoprotein Reduced → ubiquinol + Electron Transfer Flavoprotein Oxidized  (mitochondria)
   Genes: ETFDH
   Evidence: PMID 10444348, 12049629